One subsystem of filtered-Reactions.tbl (DriesClose/Validation-PaRMMoSaHN), a genome-scale metabolic model of an organism or community that the file does not name: 5 reactions and 2 genes.

- 6-Phospho-D-gluconate -> H2O + 2-Keto-3-deoxy-6-phosphogluconate in the cytosol. 6-Phospho-D-gluconate hydro-lyase(2-dehydro-3-deoxy-6-phospho-D-gluconate-forming) (EC 4.2.1.12), encoded by MAHDIM_06890.
- 2-Keto-3-deoxy-6-phosphogluconate <-> Pyruvate + Glyceraldehyde3-phosphate in the cytosol. 2-dehydro-3-deoxy-D-gluconate-6-phosphate D-glyceraldehyde-3-phosphate-lyase (EC 4.1.2.55, 4.1.2.14), no gene assigned.
- 2-Dehydro-3-deoxy-D-galactonate 6-phosphate <-> Pyruvate + Glyceraldehyde3-phosphate in the cytosol. 2-dehydro-3-deoxy-D-galactonate-6-phosphate D-glyceraldehyde-3-phosphate-lyase (pyruvate-forming) (EC 4.1.2.55, 4.1.2.14), no gene assigned.
- (2R)-2-hydroxy-4-oxopentanedioate <-> Pyruvate + Glyoxalate in the cytosol. D-4-Hydroxy-2-oxoglutarate glyoxylate-lyase (EC 4.1.2.55, 4.1.2.14), encoded by MAHDIM_03765.
- 6-Phospho-D-gluconate -> H2O + 2-Dehydro-3-deoxy-D-galactonate 6-phosphate in the cytosol. 6-Phospho-D-gluconate hydro-lyase(2-dehydro-3-deoxy-6-phospho-D-gluconate-forming) (EC 4.2.1.12), encoded by MAHDIM_06890.

Genes: MAHDIM_06890, MAHDIM_03765

Subsystem: Entner-Doudoroff shunt